A KEGG organism pathway
Organism: Thalassospira sp. A40-3 (Prokaryotes > Bacteria > Alphaproteobacteria > Thalassospira)
Genes are placed on KEGG's reference pathway by orthology. The organism may not use every step.
Only part of this genome's gene assignments is listed here.

Reaction sequence 1 (genes listed for only part of it)
(1) L-Glutamate => 4-Aminobutanoate. Reaction R00261.
(2) 4-Aminobutanoate <=> Succinate semialdehyde. 4-Aminobutanoate + 2-Oxoglutarate <=> Succinate semialdehyde + L-Glutamate (R01648, EC 2.6.1.19). Catalysed by 4-aminobutyrate aminotransferase / (S)-3-amino-2-methylpropionate transaminase / 5-aminovalerate transaminase: IT893_18395. Alternatively: 4-Aminobutanoate + Pyruvate <=> Succinate semialdehyde + L-Alanine (R10178, EC 2.6.1.96). Catalysed by 4-aminobutyrate---pyruvate transaminase: IT893_00025.
(3) Succinate semialdehyde => Succinate. Succinate semialdehyde + NAD+ + H2O <=> Succinate + NADH + H+ (R00713, EC 1.2.1.16). Catalysed by succinate-semialdehyde dehydrogenase / glutarate-semialdehyde dehydrogenase: IT893_02135, IT893_05370, IT893_12595. Alternatively: Succinate semialdehyde + NADP+ + H2O <=> Succinate + NADPH + H+ (R00714, EC 1.2.1.16, 1.2.1.79). Catalysed by succinate-semialdehyde dehydrogenase / glutarate-semialdehyde dehydrogenase: IT893_02135, IT893_05370, IT893_12595.

Further reactions
* L-Glutamate <=> Ammonia + 2-Oxoglutarate. L-Glutamate + NAD+ + H2O <=> 2-Oxoglutarate + Ammonia + NADH + H+ (R00243, EC 1.4.1.2). Catalysed by glutamate dehydrogenase: IT893_18080.
* L-Glutamate <=> Ammonia + 2-Oxoglutarate. L-Glutamate + NADP+ + H2O <=> 2-Oxoglutarate + Ammonia + NADPH + H+ (R00248, EC 1.4.1.13, 1.4.1.4). Catalysed by glutamate dehydrogenase (NADP+): gdhA (IT893_06245); glutamate synthase (NADPH) large chain: gltB (IT893_16950); glutamate synthase (NADPH) small chain: IT893_16955.
* L-Glutamine + 2-Oxoglutarate => L-Glutamate. 2 L-Glutamate + NADP+ <=> L-Glutamine + 2-Oxoglutarate + NADPH + H+ (R00114, EC 1.4.1.13). Catalysed by glutamate synthase (NADPH) large chain: gltB; glutamate synthase (NADPH) small chain: IT893_16955.
* L-Glutamate => L-Glutamine. ATP + L-Glutamate + Ammonia <=> ADP + Orthophosphate + L-Glutamine (R00253, EC 6.3.1.2). Catalysed by glutamine synthetase: IT893_01255, glnA (IT893_06725), IT893_07545, IT893_11050.
* L-Glutamine => Ammonia + L-Glutamate. L-Glutamine + H2O <=> L-Glutamate + Ammonia (R00256, EC 3.5.1.2, 6.3.5.5). Catalysed by carbamoyl-phosphate synthase large subunit: carB (IT893_15310); carbamoyl-phosphate synthase small subunit: carA (IT893_15305); phosphoribosylformylglycinamidine synthase subunit PurQ / glutaminase: purQ (IT893_13945).
* L-Glutamine => Carbamoyl phosphate. 2 ATP + L-Glutamine + HCO3- + H2O <=> 2 ADP + Orthophosphate + L-Glutamate + Carbamoyl phosphate (R00575, EC 6.3.5.5). Catalysed by carbamoyl-phosphate synthase large subunit: carB; carbamoyl-phosphate synthase small subunit: carA.
* L-Glutamine => D-Glucosamine 6-phosphate. L-Glutamine + D-Fructose 6-phosphate <=> L-Glutamate + D-Glucosamine 6-phosphate (R00768, EC 2.6.1.16). Catalysed by glutamine---fructose-6-phosphate transaminase (isomerizing): glmS (IT893_05880).
* L-Glutamine => 5-Phosphoribosylamine. 5-Phosphoribosylamine + Diphosphate + L-Glutamate <=> L-Glutamine + 5-Phospho-alpha-D-ribose 1-diphosphate + H2O (R01072, EC 2.4.2.14). Catalysed by amidophosphoribosyltransferase: IT893_05985.
* (S)-1-Pyrroline-5-carboxylate <=> L-Glutamate. (S)-1-Pyrroline-5-carboxylate + NAD+ + 2 H2O <=> L-Glutamate + NADH + H+ (R00707, EC 1.2.1.88). Catalysed by RHH-type transcriptional regulator, proline utilization regulon repressor / proline dehydrogenase / delta 1-pyrroline-5-carboxylate dehydrogenase: putA (IT893_06215).
* (S)-1-Pyrroline-5-carboxylate <=> L-Glutamate. (S)-1-Pyrroline-5-carboxylate + NADP+ + 2 H2O <=> L-Glutamate + NADPH + H+ (R00708, EC 1.2.1.88). Catalysed by RHH-type transcriptional regulator, proline utilization regulon repressor / proline dehydrogenase / delta 1-pyrroline-5-carboxylate dehydrogenase: putA.
* Pyruvate => L-Alanine. L-Alanine + NAD+ + H2O <=> Pyruvate + Ammonia + NADH + H+ (R00396, EC 1.4.1.1). Catalysed by alanine dehydrogenase: ald (IT893_11085).
* L-Aspartate <=> Oxaloacetate. L-Aspartate + 2-Oxoglutarate <=> Oxaloacetate + L-Glutamate (R00355, EC 2.6.1.1). Catalysed by aspartate aminotransferase: IT893_15395.
* L-Aspartate => Oxaloacetate. L-Aspartate + H2O + Oxygen <=> Oxaloacetate + Ammonia + Hydrogen peroxide (R00357, EC 1.4.3.16). Catalysed by L-aspartate oxidase: nadB (IT893_01785).
* L-Aspartate <=> L-Asparagine. ATP + L-Aspartate + L-Glutamine + H2O <=> AMP + Diphosphate + L-Asparagine + L-Glutamate (R00578, EC 6.3.5.4). Catalysed by asparagine synthase (glutamine-hydrolysing): asnB (IT893_03475), asnB (IT893_05675), asnB (IT893_14155), asnB (IT893_14310), asnB (IT893_15910).
* L-Aspartate => N6-(1,2-Dicarboxyethyl)-AMP. GTP + IMP + L-Aspartate <=> GDP + Orthophosphate + N6-(1,2-Dicarboxyethyl)-AMP (R01135, EC 6.3.4.4). Catalysed by adenylosuccinate synthase: IT893_09840.
* N6-(1,2-Dicarboxyethyl)-AMP => Fumarate. N6-(1,2-Dicarboxyethyl)-AMP <=> Fumarate + AMP (R01083, EC 4.3.2.2). Catalysed by adenylosuccinate lyase: IT893_13895.
* L-Aspartate => N-Carbamoyl-L-aspartate. Carbamoyl phosphate + L-Aspartate <=> Orthophosphate + N-Carbamoyl-L-aspartate (R01397, EC 2.1.3.2). Catalysed by aspartate carbamoyltransferase catalytic subunit: IT893_09595.
* L-Aspartate => N-(L-Arginino)succinate. ATP + L-Citrulline + L-Aspartate <=> AMP + Diphosphate + N-(L-Arginino)succinate (R01954, EC 6.3.4.5). Catalysed by argininosuccinate synthase: IT893_00215.
* N-(L-Arginino)succinate => Fumarate. N-(L-Arginino)succinate <=> Fumarate + L-Arginine (R01086, EC 4.3.2.1). Catalysed by argininosuccinate lyase: argH (IT893_16695).

This pathway is Alanine, aspartate and glutamate metabolism - Thalassospira sp. A40-3.
KEGG pathway thai00250
Class: Metabolism > Amino acid metabolism
